One subsystem of AGORA2 Bacillus cereus 172560W, a genome-scale metabolic model of Bacillus cereus 172560W, version 2.01: 3 reactions and 8 genes.

1. geranyl-diphosphate diphosphate-lyase [(3R)-linalool-forming]
   Geranyl diphosphate + Water <=> (3R)-Linalool + Diphosphate  (cytosol)
   Genes: BCERE0005_RS07355 or WP_000684765.1

2. geranial:NAD+ oxidoreductase
   Water + Nicotinamide adenine dinucleotide + trans-Citral <=> Geranic acid + 2 proton + Nicotinamide adenine dinucleotide - reduced  (cytosol)
   Genes: BCERE0005_RS11020 or WP_000414846.1 or BCERE0005_RS18005 or WP_000726550.1

3. 3-hydroxy-5-methylhex-4-enoyl-CoA:NAD+ oxidoreductase
   3-Hydroxy-5-methylhex-4-enoyl-CoA + Nicotinamide adenine dinucleotide <=> 5-Methyl-3-oxo-4-hexenoyl-CoA + proton + Nicotinamide adenine dinucleotide - reduced  (cytosol)
   Genes: WP_000486368.1 or BCERE0005_RS23570

Subsystem: Geraniol degradation